1203593.0 (lanl/friendlyNets): Fatty acid biosynthesis
Organism: Veillonella sp. HPA0037
24 reactions and 8 genes.
The model file names no subsystems; reactions are grouped by the subsystem or pathway that their identifiers have in BiGG, VMH, KEGG or MetaCyc, so a group may be only a fragment of its pathway.

1. (3R)-3-Hydroxybutanoyl-[acyl-carrier-protein] hydro-lyase, EC 2.3.1.85, 2.3.1.86, 4.2.1.58
   (R)-3-Hydroxyoctanoyl-[acyl-carrier protein] ⇌ (2E)-Octenoyl-[acp] + H2O  (cytosol)
   Genes: EPD77223.1

2. (3R)-3-Hydroxybutanoyl-[acyl-carrier-protein] hydro-lyase, EC 4.2.1.58
   (R)-3-Hydroxybutanoyl-[acyl-carrier protein] ⇌ But-2-enoyl-[acyl-carrier protein] + H2O  (cytosol)
   Genes: EPD77223.1

3. (3R)-3-Hydroxypalmitoyl-[acyl-carrier-protein] hydro-lyase, EC 2.3.1.85, 2.3.1.86, 4.2.1.59
   HMA ⇌ (2E)-Tetradecenoyl-[acp] + H2O  (cytosol)
   Genes: EPD77223.1

4. (3R)-3-Hydroxypalmitoyl-[acyl-carrier-protein]:NADP+ oxidoreductase, EC 1.1.1.100, 2.3.1.85, 2.3.1.86
   R-3-hydroxypalmitoyl-acyl-carrierprotein- + NADP ⇌ 3-oxohexadecanoyl-acp + NADPH  (cytosol)
   Genes: EPD79963.1

5. (3R)-3-Hydroxydodecanoyl-[acyl-carrier-protein]:NADP+ oxidoreductase, EC 1.1.1.100, 2.3.1.85, 2.3.1.86
   D-3-Hydroxydodecanoyl-[acp] + NADP ⇌ NADPH + 3-oxododecanoyl-acp  (cytosol)
   Genes: EPD79963.1

6. (3R)-3-Hydroxydecanoyl-[acyl-carrier-protein]:NADP+ oxidoreductase, EC 1.1.1.100, 2.3.1.85, 2.3.1.86
   (R)-3-Hydroxydecanoyl-[acyl-carrier protein] + NADP ⇌ 3-oxodecanoyl-acp + NADPH + H+  (cytosol)
   Genes: EPD79963.1

7. (3R)-3-Hydroxyhexanoyl-[acyl-carrier-protein]:NADP+ oxidoreductase, EC 1.1.1.100, 2.3.1.85, 2.3.1.86
   D-3-Hydroxyhexanoyl-[acp] + NADP ⇌ NADPH + 3-Oxohexanoyl-[acp]  (cytosol)
   Genes: EPD79963.1

8. (3R)-3-Hydroxybutanoyl-[acyl-carrier-protein] hydro-lyase, EC 2.3.1.85, 2.3.1.86, 4.2.1.58
   D-3-Hydroxyhexanoyl-[acp] ⇌ (2E)-Hexenoyl-[acp] + H2O  (cytosol)
   Genes: EPD77223.1

9. (3R)-3-Hydroxybutanoyl-[acyl-carrier protein]:NADP+ oxidoreductase, EC 1.1.1.100, 2.3.1.85, 2.3.1.86
   NADP + (R)-3-Hydroxybutanoyl-[acyl-carrier protein] ⇌ NADPH + Acetoacetyl-ACP  (cytosol)
   Genes: EPD79963.1

10. Palmitate:CoA ligase (AMP-forming), EC 6.2.1.3
   Palmitate + ATP + CoA → Palmitoyl-CoA + PPi + AMP + H+  (cytosol)
   Genes: EPD79918.1

11. (3R)-3-Hydroxytetradecanoyl-[acyl-carrier-protein]:NADP+ oxidoreductase, EC 1.1.1.100, 2.3.1.85, 2.3.1.86
   NADP + HMA ⇌ NADPH + 3-oxotetradecanoyl-acp  (cytosol)
   Genes: EPD79963.1

12. (3R)-3-Hydroxybutanoyl-[acyl-carrier-protein] hydro-lyase, EC 2.3.1.85, 2.3.1.86, 4.2.1.58
   D-3-Hydroxydodecanoyl-[acp] ⇌ (2E)-Dodecenoyl-[acp] + H2O  (cytosol)
   Genes: EPD77223.1

13. Acetyl-CoA:carbon-dioxide ligase (ADP-forming), EC 6.4.1.2
   ATP + Acetyl-CoA + H2CO3 → ADP + Phosphate + H+ + Malonyl-CoA  (cytosol)
   Genes: EPD79749.1

14. Malonyl-CoA:[acyl-carrier-protein] S-malonyltransferase, EC 2.3.1.39, 2.3.1.85, 2.3.1.86
   Malonyl-CoA + H+ + ACP ⇌ CoA + Malonyl-acyl-carrierprotein-  (cytosol)
   Genes: EPD79962.1 or EPD79964.1

15. butyryl-[acyl-carrier protein]:malonyl-[acyl-carrier-protein] C-acyltransferase (decarboxylating), EC 2.3.1.179, 2.3.1.180, 2.3.1.41
   Butyryl-ACP + Malonyl-acyl-carrierprotein- → 3-Oxohexanoyl-[acp] + CO2 + ACP  (cytosol)
   Genes: EPD79966.1

16. acetyl-CoA:[acyl-carrier-protein] S-acetyltransferase, EC 2.3.1.179, 2.3.1.180, 2.3.1.38
   Acetyl-CoA + ACP ⇌ CoA + Acetyl-ACP  (cytosol)
   Genes: EPD79964.1

17. Acyl-[acyl-carrier-protein]:malonyl-[acyl-carrier-protein] C-acyltransferase (decarboxylating), EC 2.3.1.179, 2.3.1.180, 2.3.1.41
   Acetyl-ACP + Malonyl-acyl-carrierprotein- → CO2 + Acetoacetyl-ACP + ACP  (cytosol)
   Genes: EPD79966.1

18. hexanoyl-[acyl-carrier protein]:malonyl-[acyl-carrier-protein] C-acyltransferase (decarboxylating), EC 2.3.1.179, 2.3.1.180, 2.3.1.41
   Hexanoyl-ACP + H+ + Malonyl-acyl-carrierprotein- → 3-oxooctanoyl-acp + CO2 + ACP  (cytosol)
   Genes: EPD79966.1

19. (3R)-3-Hydroxyoctanoyl-[acyl-carrier-protein]:NADP+ oxidoreductase, EC 1.1.1.100, 2.3.1.85, 2.3.1.86
   NADP + (R)-3-Hydroxyoctanoyl-[acyl-carrier protein] ⇌ NADPH + H+ + 3-oxooctanoyl-acp  (cytosol)
   Genes: EPD79963.1

20. FabH, EC 2.3.1.180
   Acetyl-CoA + Malonyl-acyl-carrierprotein- → Acetoacetyl-ACP + CoA + CO2  (cytosol)
   Genes: EPD79960.1

21. Decanoyl-[acyl-carrier protein]:malonyl-[acyl-carrier-protein] C-acyltransferase (decarboxylating), EC 2.3.1.179, 2.3.1.180, 2.3.1.41
   Decanoyl-ACP + Malonyl-acyl-carrierprotein- → 3-oxododecanoyl-acp + CO2 + ACP  (cytosol)
   Genes: EPD79966.1

22. dodecanoyl-[acyl-carrier-protein]:malonyl-[acyl-carrier-protein] C-acyltransferase (decarboxylating), EC 2.3.1.179, 2.3.1.180, 2.3.1.41
   Dodecanoyl-ACP + Malonyl-acyl-carrierprotein- → 3-oxotetradecanoyl-acp + CO2 + ACP  (cytosol)
   Genes: EPD79966.1

23. Tetradecanoyl-[acyl-carrier protein]:malonyl-[acyl-carrier-protein] C-acyltransferase (decarboxylating), EC 2.3.1.179, 2.3.1.180, 2.3.1.41
   Myristoyl-ACP + Malonyl-acyl-carrierprotein- → CO2 + 3-oxohexadecanoyl-acp + ACP  (cytosol)
   Genes: EPD79966.1

24. Octanoyl-[acyl-carrier protein]:malonyl-[acyl-carrier-protein] C-acyltransferase (decarboxylating), EC 2.3.1.179, 2.3.1.180, 2.3.1.41
   Octanoyl-ACP + Malonyl-acyl-carrierprotein- → CO2 + 3-oxodecanoyl-acp + ACP  (cytosol)
   Genes: EPD79966.1

Genes: EPD77223.1, EPD79966.1, EPD79960.1, EPD79963.1, EPD79962.1, EPD79964.1, EPD79918.1, EPD79749.1